Anaplerotic Reactions in Corynebacterium glutamicum ATCC 13032
Subsystem of iCG875 (xueliang20/MPECMM), a genome-scale metabolic model of Corynebacterium glutamicum ATCC 13032. It holds 8 reactions and 9 genes.
The model file names no subsystems; reactions are grouped by the subsystem or pathway that their identifiers have in BiGG, VMH, KEGG or MetaCyc, so a group may be only a fragment of its pathway.

1. Isocitrate lyase, EC 4.1.3.1
   Isocitrate -> Succinate + Glyoxylate  (cytosol)
   Genes: Cgl0097 or Cgl2331

2. malate synthase, EC 2.3.3.9
   Acetyl-CoA + H2O + Glyoxylate -> CoA + H+ + L-Malate  (cytosol)
   Genes: Cgl2329 and Cgl2330

3. malic enzyme (NADP), EC 1.1.1.40
   NADP+ + L-Malate -> Pyruvate + CO2 + NADPH  (cytosol)
   Genes: Cgl3007

4. malic enzyme (NAD), EC 1.1.1.38, 1.1.1.39
   NAD+ + L-Malate -> NADH + Pyruvate + CO2  (cytosol)
   Genes: Cgl3007 or Cgl0234

5. inorganic diphosphatase, EC 3.6.1.1
   Diphosphate + H2O -> H+ + 2 Phosphate  (cytosol)
   Genes: Cgl2700

6. inorganic triphosphatase, EC 3.6.1.25
   H2O + Inorganic triphosphate -> H+ + Diphosphate + Phosphate  (cytosol)
   Genes: Cgl2700

7. phosphoenolpyruvate carboxykinase, EC 4.1.1.49
   ATP + Oxaloacetate -> ADP + CO2 + Phosphoenolpyruvate  (cytosol)
   Genes: Cgl2863

8. phosphoenolpyruvate carboxylase, EC 4.1.1.31
   H2O + CO2 + Phosphoenolpyruvate -> H+ + Phosphate + Oxaloacetate  (cytosol)
   Genes: Cgl1585

Genes: Cgl0097, Cgl2331, Cgl2329, Cgl2330, Cgl3007, Cgl2863, Cgl2700, Cgl1585, Cgl0234